# Cysteine and methionine metabolism - Paenibacillus sp. Cedars
KEGG pathway pacu00270
Organism: Paenibacillus sp. Cedars (Prokaryotes > Bacteria > Bacilli > Paenibacillus)
Genes are placed on KEGG's reference pathway by orthology. The organism may not use every step.
Only part of this genome's gene assignments is listed here.
Class: Metabolism > Amino acid metabolism

Reactions
* L-Homoserine => O-Phospho-L-homoserine. ATP + L-Homoserine <=> ADP + O-Phospho-L-homoserine (R01771, EC 2.7.1.39). Catalysed by homoserine kinase: B9D94_21805.
